One subsystem of 861.5 (emmamglass/PATHGENN), a genome-scale metabolic model of Fusobacterium ulcerans: 6 reactions and 8 genes.
The model file names no subsystems; reactions are grouped by the subsystem or pathway that their identifiers have in BiGG, VMH, KEGG or MetaCyc, so a group may be only a fragment of its pathway.
Gene identifiers with a prefix, such as salq:SYNTR_1647, appear to be sequence matches in KEGG and can belong to other species.

1. rxn02527, EC 1.1.1.-
   Butanal + NADH + H+ <-> n-Butanol + NAD  (cytosol)
   Genes: salq:SYNTR_1647 or ful:C4N20_13825

2. ENZRXN-201-RXN, EC 1.1.1.-
   NADPH + H+ + Butanal <-> NADP + n-Butanol  (cytosol)
   Genes: salq:SYNTR_1647 or ful:C4N20_13825

3. Butanoyl-Coa:Phosphate Butanoyltransferase, EC 2.3.1.19
   Phosphate + Butyryl-CoA <-> Butanoylphosphate + CoA  (cytosol)
   Genes: ddf:DEFDS_1240

4. Vinylacetyl-CoA delta3-delta2-isomerase, EC 5.3.3.3
   3-Butenoyl-CoA <-> Crotonyl-CoA  (cytosol)
   Genes: ful:C4N20_16050

5. RXN-8889, EC 2.8.3.-
   4-Hydroxybutanoate + Acetyl-CoA <-> 4-Hydroxybutyryl-CoA + Acetate  (cytosol)
   Genes: arf:AR1Y2_2846 or ful:C4N20_16040

6. Butanoyl-CoA:acetate CoA-transferase, EC 2.8.3.8
   Acetate + Butyryl-CoA <-> Butyrate + Acetyl-CoA  (cytosol)
   Genes: ful:C4N20_03645 or fva:FV113G1_05330

Genes: arf:AR1Y2_2846, ful:C4N20_16040, ful:C4N20_03645, fva:FV113G1_05330, salq:SYNTR_1647, ful:C4N20_13825, ddf:DEFDS_1240, ful:C4N20_16050

Subsystem: Butanoate metabolism